One subsystem of P3_A8 (Mvgnu/glyclact), a genome-scale metabolic model of an organism or community that the file does not name: 5 reactions and 5 genes.
The model file names no subsystems; reactions are grouped by the subsystem or pathway that their identifiers have in BiGG, VMH, KEGG or MetaCyc, so a group may be only a fragment of its pathway.

1. ALAS
   Glycine + H+ + Succinyl-CoA <=> 5-Amino-4-oxopentanoate + CO2 + CoA  (cytosol)

2. CHOLD3
   Choline + NADP+ => Betaine aldehyde + H+ + NADPH  (cytosol)
   Genes: LAMEPOGC_03576

3. Betaine-aldehyde dehydrogenase, EC 1.2.1.8
   Betaine aldehyde + H2O + NAD+ => Glycine betaine + 2 H+ + NADH  (cytosol)
   Genes: LAMEPOGC_04677

4. DABAAT, EC 2.6.1.76
   L-2,4-Diaminobutanoate + 2-Oxoglutarate + H+ => L-Aspartate 4-semialdehyde + L-Glutamate  (cytosol)
   Genes: LAMEPOGC_00946

5. Glycine-cleavage complex, EC 1.4.4.2
   Glycine + H+ + Lipoylprotein S2X => S Aminomethyldihydrolipoylprotein CH6NS2X + CO2  (cytosol)
   Genes: LAMEPOGC_05339 or (LAMEPOGC_05338 and LAMEPOGC_05339)

Subsystem: Glycine, serine and threonine metabolism